Path2Models BMID000000141302: Chloroalkane and chloroalkene degradation
Organism: Corynebacterium variabile (strain DSM 44702 / JCM 12073 / NCIMB 30131)
2 reactions and 2 genes.
The model assigns no subsystems; reactions are grouped by the KEGG pathway of their KEGG reaction, so a group may be only a fragment of its pathway. Arrows are two-way because the pipeline did not curate directions.

- H(+) + NADH(2-) + trans-3-Chloroallyl aldehyde ⇌ 3-chloroprop-2-en-1-ol + NAD(+) in the intracellular. trans-3-Chloro-2-propene-1-ol:NAD+ oxidoreductase (EC 1.1.1.1), encoded by CVAR_0155 or CVAR_0791. KEGG R05233.
- H(+) + NADH(2-) + cis-3-Chloroallyl aldehyde ⇌ cis-3-chloroprop-2-en-1-ol + NAD(+) in the intracellular. cis-3-chloro-2-propene-1-ol:NAD+ oxidoreductase (EC 1.1.1.1), encoded by CVAR_0155 or CVAR_0791. KEGG R05234.